One subsystem of AGORA2 Escherichia coli 99 1781, a genome-scale metabolic model of Escherichia coli 99 1781, version 2.01: 38 reactions and 64 genes.

reaction | equation | compartment | EC | gene rule | PMID
6-phospho-beta-glucosidase | H2O + Salicin 6-phosphate -> 2-(Hydroxymethyl)phenol + D-Glucose 6-phosphate | cytosol | 3.2.1.86 | BC65_RS06515 or WP_001310226.1 or WP_000078748.1 or WP_000110348.1 | -
alpha-D-Glucose 6-phosphate ketol-isomerase | D-Glucose 6-phosphate <-> beta-D-glucose 6-phosphate | cytosol | 5.3.1.9 | WP_000789986.1 or BC65_RS01225 | -
beta-D-Glucose 6-phosphate ketol-isomerase | beta-D-glucose 6-phosphate <-> D-Fructose 6-phosphate | cytosol | 5.3.1.9 | BC65_RS01225 or WP_000789986.1 | -
Phosphofructokinase | ATP + D-Fructose 6-phosphate -> ADP + D-Fructose 1,6-bisphosphate + H+ | cytosol | 2.7.1.11 | 1005439.3.2363_23.peg or 1005439.3.4855_22.peg | -
Fructose-Bisphosphate Aldolase | D-Fructose 1,6-bisphosphate <-> Dihydroxyacetone phosphate + Glyceraldehyde 3-phosphate | cytosol | 4.1.2.13 | 1005439.3.2844_4.peg or 1005439.3.3865_5.peg or 1005439.3.4431_5.peg | -
Triose-Phosphate Isomerase | Dihydroxyacetone phosphate <-> Glyceraldehyde 3-phosphate | cytosol | 5.3.1.1 | 1005439.3.4859_45.peg | -
Glyceraldehyde-3-Phosphate Dehydrogenase | Glyceraldehyde 3-phosphate + NAD+ + phosphate <-> 3-Phospho-D-glyceroyl phosphate + H+ + NADH | cytosol | 1.2.1.12, 1.2.1.59 | 1005439.3.39_11.peg | -
Acylphosphatase | 3-Phospho-D-glyceroyl phosphate + H2O -> 3-Phospho-D-glycerate + H+ + phosphate | cytosol | 3.6.1.7 | BC65_RS18015 | -
Phosphoglycerate Kinase | 3-Phospho-D-glycerate + ATP <-> 3-Phospho-D-glyceroyl phosphate + ADP | cytosol | 2.7.2.3 | 1005439.3.3866_30.peg | -
Diphosphoglyceromutase | 3-Phospho-D-glyceroyl phosphate <-> 2,3-bisphosphonato-D-glycerate(5-) + H+ | cytosol | 5.4.2.4 | BC65_RS11290 | -
Phosphoglycerate Mutase | D-Glycerate 2-phosphate <-> 3-Phospho-D-glycerate | cytosol | 5.4.2.1, 5.4.2.11, 5.4.2.12 | 1005439.3.171_33.peg or 1005439.3.4500_34.peg or 1005439.3.991_33.peg | -
Fructose-Bisphosphatase | D-Fructose 1,6-bisphosphate + H2O -> D-Fructose 6-phosphate + phosphate | cytosol | 3.1.3.11 | 1005439.3.3875_10.peg or 1005439.3.4865_10.peg or 1005439.3.5193_8.peg | -
Glucose-6-Phosphate Isomerase | D-Glucose 6-phosphate <-> D-Fructose 6-phosphate | cytosol | 5.3.1.9 | 1005439.3.4973_27.peg | -
phosphoglucomutase | beta D-Glucose 1-phosphate <-> beta-D-glucose 6-phosphate | cytosol | 5.4.2.2 | (WP_000775783.1 or BC65_RS14915) or (BC65_RS14915 or WP_000775783.1) | -
Phosphoglucomutase | D-Glucose 1-phosphate <-> D-Glucose 6-phosphate | cytosol | 5.4.2.2, 5.4.2.5, 5.4.2.8 | BC65_RS19610 or (WP_000775783.1 or BC65_RS14915) | -
Salicin 6 phosphate glucohydrolase | H2O + Salicin 6-phosphate -> 2-(Hydroxymethyl)phenol + beta-D-glucose 6-phosphate | cytosol | 3.2.1.86 | BC65_RS07495 or (WP_000110348.1 or WP_000078748.1 or WP_001310226.1 or BC65_RS06515) or (WP_000110348.1 or WP_001310226.1 or WP_000078748.1 or BC65_RS06515) | -
Arbutin 6-phosphate glucohydrolase | Arbutin 6-phosphate + H2O -> D-Glucose 6-phosphate + Hydroquinone | cytosol | 3.2.1.86 | WP_000110348.1 or WP_001310226.1 or WP_000078748.1 or BC65_RS06515 | -
Arbutin 6-phosphate glucohydrolase | Arbutin 6-phosphate + H2O -> beta-D-glucose 6-phosphate + Hydroquinone | cytosol | 3.2.1.86 | BC65_RS07495 or (WP_000110348.1 or WP_000078748.1 or WP_001310226.1 or BC65_RS06515) or (BC65_RS06515 or WP_001310226.1 or WP_000078748.1 or WP_000110348.1) | -
alpha-D-Hexose 1-phosphate 1,6-phosphomutase | alpha-D-Hexose 1-phosphate <-> alpha-D-Hexose 6-phosphate | cytosol | - | WP_000775783.1 or BC65_RS14915 | -
alcohol dehydrogenase (ethanol) | Ethanol + NAD+ <-> Acetaldehyde + H+ + NADH | cytosol | 1.1.1.1, 1.1.1.71 | (BC65_RS23630 or BC65_RS15690 or BC65_RS15565 or BC65_RS00030 or BC65_RS21285 or BC65_RS14300) or (BC65_RS14300 or BC65_RS21285 or BC65_RS15690 or BC65_RS23630 or BC65_RS15565 or BC65_RS00030) | -
Aldehyde Dehydrogenase (Acetaldehyde, NAD) | Acetaldehyde + H2O + NAD+ -> Acetate + 2 H+ + NADH | cytosol | 1.2.1.3, 1.2.1.5 | WP_000153502.1 or WP_001301920.1 or WP_000048659.1 or WP_001075665.1 or WP_000115947.1 | -
Acetyl Coenzyme A Synthetase | Acetate + ATP + CoA -> Acetyl-CoA + AMP + Diphosphate | cytosol | 6.2.1.1 | BC65_RS01000 or WP_000078217.1 | -
pyruvate dehydrogenase (dihydrolipoamide) reversible | S-Acetyldihydrolipoamide + CoA <-> Acetyl-CoA + dihydrolipoamide | cytosol | 2.3.1.12 | BC65_RS22425 | -
pyruvate dehydrogenase (dihydrolipoamide dehydrogenase) | dihydrolipoamide + NAD+ -> H+ + lipoamide + NADH | cytosol | 1.8.1.4 | BC65_RS22420 or BC65_RS22420 or BC65_RS21435 | -
aldehyde dehydrogenase D glyceraldehyde NAD | D-Glyceraldehyde + H2O + NAD+ -> D-glycerate + 2 H+ + NADH | cytosol | - | WP_001301920.1 or WP_000153502.1 or WP_000115947.1 or WP_001075665.1 or WP_000048659.1 | -
6-phospho-beta-glucosidase | 6-Phospho-beta-D-glucosyl-(1,4)-D-glucose + H2O -> D-Glucose 6-phosphate + D-glucose | cytosol | 3.2.1.86 | (WP_000110348.1 or BC65_RS06515 or WP_001310226.1 or WP_000078748.1) or (WP_000110348.1 or WP_001310226.1 or WP_000078748.1 or BC65_RS06515) | -
aldose 1-epimerase (glucose), reversible | beta D-glucose <-> D-glucose | cytosol | 5.1.3.3 | (WP_001167549.1 or BC65_RS19265) or BC65_RS19250 | -
Hexokinase (D-Glucose:ATP) | ATP + D-glucose -> ADP + D-Glucose 6-phosphate + H+ | cytosol | 2.7.1.1, 2.7.1.2 | WP_000170346.1 or BC65_RS09095 | -
Enolase | D-Glycerate 2-phosphate <-> H2O + Phosphoenolpyruvate | cytosol | 4.2.1.11 | 1005439.3.3691_3.peg | -
Pyruvate Kinase | ADP + H+ + Phosphoenolpyruvate -> ATP + Pyruvate | cytosol | 2.7.1.40 | 1005439.3.2314_36.peg or 1005439.3.2510_36.peg | -
L-Lactate Dehydrogenase | L-lactate + NAD+ <-> H+ + NADH + Pyruvate | cytosol | 1.1.1.27 | BC65_RS03470 or BC65_RS03470 | -
phosphoenolpyruvate synthase | ATP + H2O + Pyruvate -> AMP + 2 H+ + Phosphoenolpyruvate + phosphate | cytosol | 2.7.9.2 | BC65_RS13200 or WP_000069325.1 | -
fructose-1-phosphate kinase | ATP + D-Fructose 1-phosphate -> ADP + D-Fructose 1,6-bisphosphate + H+ | cytosol | 2.7.1.56 | ((BC65_RS10395 or WP_000091263.1) and unknown gene) or (BC65_RS19260 or WP_000053415.1) | -
Glucose-1-phosphatase, irreversible | D-Glucose 1-phosphate + H2O -> D-glucose + phosphate | cytosol | - | BC65_RS17710 | -
glucose-1-phosphate adenylyltransferase | ATP + D-Glucose 1-phosphate + H+ -> ADP alpha-D-glucoside(2-) + Diphosphate | cytosol | 2.7.7.27 | unknown gene and (BC65_RS04140 or WP_000253975.1) | -
ATPD-glucose 6-phosphotransferase | ATP + beta D-glucose -> ADP + beta-D-glucose 6-phosphate + H+ | cytosol | 2.7.1.1 | BC65_RS09095 or WP_000170346.1 | -
3-Phospho-D-erythronate hydro-lyase | 3-Phospho-D-erythronate <-> H2O + Phosphoenol-4-deoxy-3-tetrulosonate | cytosol | - | BC65_RS09970 or WP_001255621.1 | -
Phosphofructokinase | ATP + D-Tagatose 6-phosphate -> ADP + H+ + D-Tagatose 1,6-biphosphate | cytosol | 2.7.1.11 | (unknown gene and (WP_000091263.1 or BC65_RS10395)) or BC65_RS01800 or (BC65_RS19260 or WP_000053415.1) | -

Subsystem: Glycolysis/gluconeogenesis